Amino sugar and nucleotide sugar metabolism - Aggregatibacter actinomycetemcomitans ANH9381
KEGG pathway aao00520
Organism: Aggregatibacter actinomycetemcomitans ANH9381 (Prokaryotes > Bacteria > other Gammaproteobacteria > Aggregatibacter)
Projected from a reference pathway through KEGG orthologs, so not all of it need apply to this organism.
Only part of this genome's gene assignments is listed here.
Class: Metabolism > Glycan biosynthesis and metabolism

[UDP-MurNAc biosynthesis, Fru-6P => UDP-MurNAc (module M00995, complete in this genome)]
(1) D-Fructose 6-phosphate => D-Glucosamine 6-phosphate. L-Glutamine + D-Fructose 6-phosphate <=> L-Glutamate + D-Glucosamine 6-phosphate (R00768, EC 2.6.1.16). Catalysed by glutamine---fructose-6-phosphate transaminase (isomerizing): ANH9381_1013.
(2) D-Glucosamine 6-phosphate <=> alpha-D-Glucosamine 1-phosphate. alpha-D-Glucosamine 1-phosphate <=> D-Glucosamine 6-phosphate (R02060, EC 5.4.2.10). Catalysed by phosphoglucosamine mutase: ANH9381_1260.
(3) alpha-D-Glucosamine 1-phosphate => N-Acetyl-alpha-D-glucosamine 1-phosphate. Acetyl-CoA + alpha-D-Glucosamine 1-phosphate <=> CoA + N-Acetyl-alpha-D-glucosamine 1-phosphate (R05332, EC 2.3.1.157). Catalysed by bifunctional UDP-N-acetylglucosamine pyrophosphorylase / glucosamine-1-phosphate N-acetyltransferase: ANH9381_0607.
(4) N-Acetyl-alpha-D-glucosamine 1-phosphate => UDP-N-acetyl-alpha-D-glucosamine. UTP + N-Acetyl-alpha-D-glucosamine 1-phosphate <=> Diphosphate + UDP-N-acetyl-alpha-D-glucosamine (R00416, EC 2.7.7.23). Catalysed by bifunctional UDP-N-acetylglucosamine pyrophosphorylase / glucosamine-1-phosphate N-acetyltransferase: ANH9381_0607.
(5) UDP-N-acetyl-alpha-D-glucosamine => UDP-N-acetyl-3-(1-carboxyvinyl)-D-glucosamine. Phosphoenolpyruvate + UDP-N-acetyl-alpha-D-glucosamine <=> UDP-N-acetyl-3-(1-carboxyvinyl)-D-glucosamine + Orthophosphate (R00660, EC 2.5.1.7). Catalysed by UDP-N-acetylglucosamine 1-carboxyvinyltransferase: ANH9381_1831.
(6) UDP-N-acetyl-3-(1-carboxyvinyl)-D-glucosamine => UDP-N-acetylmuramate. UDP-N-acetylmuramate + NAD+ <=> UDP-N-acetyl-3-(1-carboxyvinyl)-D-glucosamine + NADH + H+ (R03191, EC 1.3.1.98). Catalysed by UDP-N-acetylmuramate dehydrogenase: ANH9381_0543. Alternatively: UDP-N-acetylmuramate + NADP+ <=> UDP-N-acetyl-3-(1-carboxyvinyl)-D-glucosamine + NADPH + H+ (R03192, EC 1.3.1.98). Catalysed by UDP-N-acetylmuramate dehydrogenase: ANH9381_0543.

[UDP-Gal biosynthesis, Gal => UDP-Gal (module M00554, complete in this genome)]
(1) alpha-D-Galactose => alpha-D-Galactose 1-phosphate. ATP + alpha-D-Galactose <=> ADP + alpha-D-Galactose 1-phosphate (R01092, EC 2.7.1.6). Catalysed by galactokinase: ANH9381_1175.
(2) alpha-D-Galactose 1-phosphate <=> UDP-alpha-D-galactose. UDP-glucose + alpha-D-Galactose 1-phosphate <=> D-Glucose 1-phosphate + UDP-alpha-D-galactose (R00955, EC 2.7.7.12). Catalysed by UDPglucose--hexose-1-phosphate uridylyltransferase: ANH9381_1174.

[GDP-Man biosynthesis, Fru-6P => GDP-Man (module M01000, partly present)]
(1) D-Fructose 6-phosphate <=> D-Mannose 6-phosphate. D-Mannose 6-phosphate <=> D-Fructose 6-phosphate (R00772, EC 5.3.1.8). Catalysed by mannose-6-phosphate isomerase: ANH9381_1485.
(2) D-Mannose 6-phosphate <=> D-Mannose 1-phosphate (R01818, EC 5.4.2.8). Catalysed by phosphomannomutase: ANH9381_0469, ANH9381_0984.
(3) D-Mannose 1-phosphate <=> GDP-mannose. Reaction R00885.

[Further reactions]
* 1,6-Anhydro-N-acetyl-beta-muramate => N-Acetylmuramic acid 6-phosphate. ATP + 1,6-Anhydro-N-acetyl-beta-muramate + H2O <=> ADP + N-Acetylmuramic acid 6-phosphate (R12755, EC 2.7.1.170). Catalysed by anhydro-N-acetylmuramic acid kinase: ANH9381_0608.
* D-Glucose 1-phosphate <=> UDP-glucose. UTP + D-Glucose 1-phosphate <=> Diphosphate + UDP-glucose (R00289, EC 2.7.7.9). Catalysed by UTP--glucose-1-phosphate uridylyltransferase: ANH9381_0983.
* UDP-glucose => UDP-glucuronate. UDP-glucose + H2O + 2 NAD+ <=> UDP-glucuronate + 2 NADH + 2 H+ (R00286, EC 1.1.1.22). Catalysed by UDPglucose 6-dehydrogenase: ANH9381_0249.
* N-Acetyl-D-glucosamine => N-Acetyl-D-glucosamine 6-phosphate. ATP + N-Acetyl-D-glucosamine <=> ADP + N-Acetyl-D-glucosamine 6-phosphate (R01201, EC 2.7.1.59). Catalysed by N-acetylglucosamine kinase: ANH9381_2065.
* UDP-glucose <=> UDP-alpha-D-galactose (R00291, EC 5.1.3.2). Catalysed by UDP-glucose 4-epimerase: ANH9381_1499.
* D-Glucosamine 6-phosphate => D-Fructose 6-phosphate. D-Glucosamine 6-phosphate + H2O <=> D-Fructose 6-phosphate + Ammonia (R00765, EC 3.5.99.6). Catalysed by glucosamine-6-phosphate deaminase: ANH9381_1950.
* N-Acetyl-D-mannosamine => N-Acetyl-D-mannosamine 6-phosphate. ATP + N-Acetyl-D-mannosamine <=> ADP + N-Acetyl-D-mannosamine 6-phosphate (R02705, EC 2.7.1.60). Catalysed by N-acylmannosamine kinase: ANH9381_1953.
* N-Acetyl-D-mannosamine 6-phosphate <=> N-Acetyl-D-glucosamine 6-phosphate. N-Acetyl-D-glucosamine 6-phosphate <=> N-Acetyl-D-mannosamine 6-phosphate (R02087, EC 5.1.3.9). Catalysed by N-acylglucosamine-6-phosphate 2-epimerase: ANH9381_1954.
* N-Acetyl-D-glucosamine 6-phosphate => D-Glucosamine 6-phosphate. N-Acetyl-D-glucosamine 6-phosphate + H2O <=> D-Glucosamine 6-phosphate + Acetate (R02059, EC 3.5.1.25). Catalysed by N-acetylglucosamine-6-phosphate deacetylase: ANH9381_1948.
* N-Acetyl-D-glucosamine => N-Acetyl-D-glucosamine 6-phosphate. Protein N(pi)-phospho-L-histidine + N-Acetyl-D-glucosamine <=> Protein histidine + N-Acetyl-D-glucosamine 6-phosphate (R05199, EC 2.7.1.193). Catalysed by N-acetylglucosamine PTS system EIICBA or EIICB component: ANH9381_1958.
* Chitobiose => N-Acetyl-D-glucosamine. Chitobiose + H2O <=> 2 N-Acetyl-D-glucosamine (R00022, EC 3.2.1.52). Catalysed by beta-N-acetylhexosaminidase: ANH9381_0139; hexosaminidase: ANH9381_1191.
* N-Acetylmuramic acid 6-phosphate <=> N-Acetyl-D-glucosamine 6-phosphate. (R)-Lactate + N-Acetyl-D-glucosamine 6-phosphate <=> N-Acetylmuramic acid 6-phosphate + H2O (R08555, EC 4.2.1.126). Catalysed by N-acetylmuramic acid 6-phosphate etherase: ANH9381_0609.
* alpha-D-Glucose 6-phosphate <=> beta-D-Fructose 6-phosphate (R02740, EC 5.3.1.9). Catalysed by glucose-6-phosphate isomerase: ANH9381_1321.
* alpha-D-Glucose 6-phosphate <=> D-Fructose 6-phosphate (R13199, EC 5.3.1.9). Catalysed by glucose-6-phosphate isomerase: ANH9381_1321.
* D-Glucose 1-phosphate <=> ADP-glucose. ATP + D-Glucose 1-phosphate <=> Diphosphate + ADP-glucose (R00948, EC 2.7.7.27). Catalysed by glucose-1-phosphate adenylyltransferase: ANH9381_1655.
* D-Glucose 1-phosphate => dTDP-glucose. dTTP + D-Glucose 1-phosphate <=> Diphosphate + dTDP-glucose (R02328, EC 2.7.7.24). Catalysed by glucose-1-phosphate thymidylyltransferase: ANH9381_2090.
* D-Mannose => D-Mannose 6-phosphate. Protein N(pi)-phospho-L-histidine + D-Mannose <=> Protein histidine + D-Mannose 6-phosphate (R02630, EC 2.7.1.191). Catalysed by mannose PTS system EIIAB component: ANH9381_0488, ANH9381_0658; mannose PTS system EIIC component: ANH9381_0489, ANH9381_0657; mannose PTS system EIID component: ANH9381_0490, ANH9381_0656.
* D-Glucose => alpha-D-Glucose 6-phosphate. Protein N(pi)-phospho-L-histidine + D-Glucose <=> Protein histidine + alpha-D-Glucose 6-phosphate (R02738, EC 2.7.1.199). Catalysed by glucose PTS system EIICB or EIICBA component: ANH9381_1487.

[Modules complete in this genome]
* UDP-Gal biosynthesis, Gal => UDP-Gal (M00554)
* UDP-GlcNAc biosynthesis, prokaryotes, Fru-6P => UDP-GlcNAc (M00909)
* UDP-MurNAc biosynthesis, Fru-6P => UDP-MurNAc (M00995)
